One subsystem of AGORA2 Enterococcus faecium E4215, a genome-scale metabolic model of Enterococcus faecium E4215, version 2.01: 5 reactions and 7 genes.

reaction | equation | compartment | EC | gene rule | PMID
3-Hydroxy-L-Tyrosine Carboxy-Lyase | L-dopa + proton → Carbon dioxide + Dopamine | cytosol | 4.1.1.28 | 1138929.3.1079.peg | -
prephenate dehydrogenase | Nicotinamide adenine dinucleotide + Prephenate → 3-(4-hydroxyphenyl)pyruvate + Carbon dioxide + Nicotinamide adenine dinucleotide - reduced | cytosol | 1.3.1.12 | 1138929.3.59_15.peg | -
Tyrosine Transaminase | 2-Oxoglutarate + L-tyrosine ⇌ 3-(4-hydroxyphenyl)pyruvate + L-glutamate | cytosol | 2.6.1.1, 2.6.1.5, 2.6.1.57, 2.6.1.9 | 1138929.3.1744_21.peg or 1138929.3.320_21.peg or 1138929.3.484_21.peg or 1138929.3.660_21.peg | -
PrephenateNADP+ oxidoreductase(decarboxylating) | Nicotinamide adenine dinucleotide phosphate + Prephenate → 3-(4-hydroxyphenyl)pyruvate + Carbon dioxide + Nicotinamide adenine dinucleotide phosphate - reduced | cytosol | 1.3.1.13 | OKY_RS06100 | -
L-Tyrosine Carboxy-Lyase | proton + L-tyrosine → Carbon dioxide + Tyramine | cytosol | 4.1.1.25, 4.1.1.28 | 1138929.3.1079.peg | -

Subsystem: Tyrosine metabolism